D-Glutamine and D-glutamate metabolism in Synechococcus sp. PCC 7502
Subsystem of Path2Models BMID000000142420, a genome-scale metabolic model of Synechococcus sp. PCC 7502. It holds 6 reactions and 8 genes.
The model assigns no subsystems; reactions are grouped by the KEGG pathway of their KEGG reaction, so a group may be only a fragment of its pathway. Arrows are two-way because the pipeline did not curate directions.

1. UDP-N-acetylmuramoyl-L-alanine:D-glutamate ligase(ADP-forming) (MNXR5205_i), EC 6.3.2.9
   H(+) + ADP + phosphate + UDP-N-acetylmuramoyl-L-alanyl-D-glutamate(4-) ⇌ UDP-N-acetylmuramoyl-L-alaninate(3-) + ATP + D-glutamate  (intracellular)
   Genes: Syn7502_01546

2. glutamate racemase (MNXR31606_i), EC 5.1.1.3
   L-glutamate ⇌ D-glutamate  (intracellular)
   Genes: Syn7502_02684

3. UDP-N-acetylmuramate:L-alanine ligase (ADP-forming) (MNXR55986_i), EC 6.3.2.8
   H(+) + UDP-N-acetylmuramoyl-L-alaninate(3-) + ADP + phosphate ⇌ ATP + L-alanine zwitterion + UDP-N-acetyl-alpha-D-muramate  (intracellular)
   Genes: Syn7502_01287

4. L-Glutamine amidohydrolase (MNXR32746_i), EC 1.4.1.13, 1.4.7.1, 3.5.1.2, 3.5.1.38, 4.3.3.6, 6.3.5.4, 6.3.5.5
   H2O + L-glutamine zwitterion ⇌ NH4(+) + L-glutamate  (intracellular)
   Genes: Syn7502_01954 or Syn7502_02094 or Syn7502_02187 or Syn7502_02925

5. L-glutamate:NAD+ oxidoreductase (deaminating) (MNXR32818_i), EC 1.4.1.2, 1.4.1.3, 1.4.1.4
   H2O + NAD(+) + L-glutamate ⇌ H(+) + NADH(2-) + NH4(+) + 2-oxoglutarate  (intracellular)
   Genes: Syn7502_01352

6. L-Glutamate:NADP+ oxidoreductase (deaminating) (MNXR33333_i), EC 1.4.1.13, 1.4.1.2, 1.4.1.3, 1.4.1.4
   H2O + NADP(+) + L-glutamate ⇌ H(+) + NH4(+) + 2-oxoglutarate + NADPH  (intracellular)
   Genes: Syn7502_01352